Reactions with no subsystem in an organism or community that the file does not name (part 1 of 2)
Subsystem of CACIA_model_kbase (C-CoMP-STC/GEM-utilities), a genome-scale metabolic model of an organism or community that the file does not name. It holds 173 reactions and 185 genes.

1. rxn12008 (rxn12008_c0), EC 2.5.1.-
   Farnesylfarnesylgeraniol + PPi ⇌ Isopentenyldiphosphate + all-trans-Heptaprenyl diphosphate  (cytosol)
   Genes: kb|g.220339.CDS.1894 and kb|g.220339.CDS.3163

2. aminopeptidase (rxn12636_c0)
   H+ + H2O + met-L-ala-L ⇌ L-Methionine + L-Alanine  (cytosol)
   Genes: kb|g.220339.CDS.3661 or kb|g.220339.CDS.3864 or kb|g.220339.CDS.1424 or kb|g.220339.CDS.2906

3. aminopeptidase (rxn12644_c0)
   H2O + ala-L-Thr-L ⇌ L-Threonine + L-Alanine  (cytosol)
   Genes: kb|g.220339.CDS.3661 or kb|g.220339.CDS.2906 or kb|g.220339.CDS.3864 or kb|g.220339.CDS.1424

4. aminopeptidase (rxn12640_c0)
   H2O + ala-L-glu-L ⇌ L-Glutamate + L-Alanine  (cytosol)
   Genes: kb|g.220339.CDS.3661 or kb|g.220339.CDS.2906 or kb|g.220339.CDS.3864 or kb|g.220339.CDS.1424

5. (5-Glutamyl)-peptide:amino-acid 5-glutamyltransferase (rxn02792_c0), EC 2.3.2.2
   L-3-Cyanoalanine + H+ + L-Glutamate ⇌ gamma-Glutamyl-3-aminopropiononitrile + H2O + CO2  (cytosol)
   Genes: kb|g.220339.CDS.981

6. 4-Hydroxy-L-glutamate:2-oxoglutarate aminotransferase (rxn02339_c0), EC 2.6.1.23
   4-Hydroxy-L-glutamate + 2-Oxoglutarate ⇌ 4-Hydroxy-2-oxoglutarate + L-Glutamate  (cytosol)
   Genes: kb|g.220339.CDS.698 and kb|g.220339.CDS.2305 and kb|g.220339.CDS.2657 and kb|g.220339.CDS.164 and kb|g.220339.CDS.2738 and kb|g.220339.CDS.3273

7. GramNegativeBiomass auto biomass (bio1_biomass)
   0.010648 Dianteisoheptadecanoylphosphatidylglycerol + 0.00309647 FAD + 0.00309647 2-Demethylmenaquinone 8 + 0.241799 L-Isoleucine + 0.50987 Glycine + 0.010648 Diisoheptadecanoylphosphatidylethanolamine + 0.00309647 NADP + 0.427934 L-Alanine + Protein biosynthesis + 0.0761465 L-Cysteine + 0.010648 Diisoheptadecanoylphosphatidylglycerol + 0.00309647 Zn2+ + 0.0250106 core oligosaccharide lipid A + 35.5403 H2O + 0.127801 L-Methionine + 0.154519 L-Phenylalanine + 0.0213435 dGTP + 0.0250106 Peptidoglycan polymer (n subunits) + 0.120677 L-Tyrosine + 0.00309647 CoA + 0.010648 Dianteisoheptadecanoylphosphatidylethanolamine + 0.00309647 Siroheme + 0.135407 GTP + 0.00309647 Cl- + 0.00309647 5-Methyltetrahydrofolate + 0.184355 L-Proline + 0.0908319 UTP + 0.00309647 Tetrahydrofolate + 0.00309647 Cu2+ + 0.352233 L-Valine + 0.010648 Stearoylcardiolipin (B. subtilis) + 0.00309647 10-Formyltetrahydrofolate + 0.375389 L-Leucine + 0.00309647 Spermidine + 0.00309647 Mn2+ + 0.00309647 Mg + 0.200831 L-Aspartate + 0.211073 L-Threonine + 0.285438 L-Lysine + 0.00309647 Putrescine + 0.00309647 Sulfate + 0.010648 Phosphatidylglycerol dioctadecanoyl + 0.010648 Isoheptadecanoylcardiolipin (B. subtilis) + 0.0792636 L-Histidine + 0.0472019 L-Tryptophan + RNA transcription + 0.00309647 TPP + 0.200831 L-Asparagine + 0.0250106 Bactoprenyl diphosphate + 0.179456 L-Serine + 0.219088 L-Glutamine + DNA replication + 0.00309647 Riboflavin + 0.00309647 Ca2+ + 0.0213435 dCTP + 0.00309647 Fe2+ + 0.010648 Anteisoheptadecanoylcardiolipin (B. subtilis) + 0.00309647 GSH + 0.00309647 Pyridoxal phosphate + 0.00309647 NAD + 0.00309647 Calomide + 0.00309647 Menaquinone 8 + 0.0106923 TTP + 0.00309647 Co2+ + 0.00309647 K+ + 0.0106923 dATP + 0.00309647 Ubiquinone-8 + 40.1102 ATP + 0.00309647 fe3 + 0.00309647 ACP + 0.00309647 S-Adenosyl-L-methionine + 0.0841036 CTP + 0.010648 phosphatidylethanolamine dioctadecanoyl + 0.246697 L-Arginine + 0.00309647 Heme + 0.219088 L-Glutamate → 40 ADP + 0.0250106 Peptidoglycan polymer (n-1 subunits) + 0.00309647 Dimethylbenzimidazole + 40 H+ + 0.00309647 Cobinamide + 0.00309647 apo-ACP + Biomass + 0.48459 PPi + 39.9969 Phosphate  (cytosol)

8. Peptidoglycan subunit synthesis (rxn10199_c0)
   Peptidoglycan polymer (n-1 subunits) + Undecaprenyl-diphospho-N-acetylmuramoyl--N-acetylglucosamine-L-ala-D-glu-meso-2-6-diaminopimeloyl-D-ala-D-ala ⇌ Bactoprenyl diphosphate + Peptidoglycan polymer (n subunits)  (cytosol)
   Genes: kb|g.220339.CDS.2319 and kb|g.220339.CDS.1107 and kb|g.220339.CDS.2320

9. aminopeptidase (rxn12641_c0), EC 3.4.13.18
   H2O + L-alanylglycine ⇌ L-Alanine + Glycine  (cytosol)
   Genes: kb|g.220339.CDS.3661 or kb|g.220339.CDS.2906 or kb|g.220339.CDS.3864 or kb|g.220339.CDS.1424

10. Gly-Cys aminopeptidase (rxn12844_c0), EC 3.4.11.2
   Gly-Cys + H2O ⇌ L-Cysteine + Glycine  (cytosol)
   Genes: kb|g.220339.CDS.3661 or kb|g.220339.CDS.2906 or kb|g.220339.CDS.3864 or kb|g.220339.CDS.1424

11. aminopeptidase (rxn12645_c0)
   gly-asn-L + H2O ⇌ L-Asparagine + Glycine  (cytosol)
   Genes: kb|g.220339.CDS.3661 or kb|g.220339.CDS.2906 or kb|g.220339.CDS.3864 or kb|g.220339.CDS.1424

12. Gly-Leu aminopeptidase (rxn12845_c0), EC 3.4.11.2
   Gly-Leu + H2O ⇌ L-Leucine + Glycine  (cytosol)
   Genes: kb|g.220339.CDS.3661 or kb|g.220339.CDS.2906 or kb|g.220339.CDS.3864 or kb|g.220339.CDS.1424

13. aminopeptidase (rxn12646_c0), EC 3.4.13.18
   H2O + Gly-Gln ⇌ L-Glutamine + Glycine  (cytosol)
   Genes: kb|g.220339.CDS.3661 or kb|g.220339.CDS.2906 or kb|g.220339.CDS.3864 or kb|g.220339.CDS.1424

14. Gly-Phe aminopeptidase (rxn12846_c0), EC 3.4.11.2
   Gly-Phe + H2O ⇌ L-Phenylalanine + Glycine  (cytosol)
   Genes: kb|g.220339.CDS.3661 or kb|g.220339.CDS.2906 or kb|g.220339.CDS.3864 or kb|g.220339.CDS.1424

15. Gly-Try aminopeptidase (rxn12847_c0), EC 3.4.11.2
   H2O + Gly-Tyr ⇌ L-Tyrosine + Glycine  (cytosol)
   Genes: kb|g.220339.CDS.3661 or kb|g.220339.CDS.2906 or kb|g.220339.CDS.3864 or kb|g.220339.CDS.1424

16. aldehyde dehydrogenase (aminoacetaldehyde, NAD) (rxn05735_c0)
   H2O + NAD + Aminoacetaldehyde ⇌ 2 H+ + NADH + Glycine  (cytosol)
   Genes: kb|g.220339.CDS.3749 and kb|g.220339.CDS.1238 and kb|g.220339.CDS.159 and kb|g.220339.CDS.1677 and kb|g.220339.CDS.1237 and kb|g.220339.CDS.3653 and kb|g.220339.CDS.147 and kb|g.220339.CDS.2006 and kb|g.220339.CDS.3017

17. aminopeptidase (rxn12638_c0)
   gly-pro-L + H2O ⇌ H+ + L-Proline + Glycine  (cytosol)
   Genes: kb|g.220339.CDS.3661 or kb|g.220339.CDS.2906 or kb|g.220339.CDS.3864 or kb|g.220339.CDS.1424

18. aminopeptidase (rxn12635_c0), EC 3.4.13.18
   Gly-Met + H2O ⇌ L-Methionine + Glycine  (cytosol)
   Genes: kb|g.220339.CDS.3661 or kb|g.220339.CDS.2906 or kb|g.220339.CDS.3864 or kb|g.220339.CDS.1424

19. aminopeptidase (rxn12639_c0), EC 3.4.13.18
   H2O + Ala-Gln ⇌ L-Glutamine + L-Alanine  (cytosol)
   Genes: kb|g.220339.CDS.3661 or kb|g.220339.CDS.2906 or kb|g.220339.CDS.3864 or kb|g.220339.CDS.1424

20. aminopeptidase (rxn12633_c0), EC 3.4.13.18
   H2O + ala-L-asp-L ⇌ L-Aspartate + L-Alanine  (cytosol)
   Genes: kb|g.220339.CDS.3661 or kb|g.220339.CDS.2906 or kb|g.220339.CDS.3864 or kb|g.220339.CDS.1424

21. aminopeptidase (rxn12642_c0), EC 3.4.13.18
   H2O + Ala-His ⇌ L-Histidine + L-Alanine  (cytosol)
   Genes: kb|g.220339.CDS.3661 or kb|g.220339.CDS.2906 or kb|g.220339.CDS.3864 or kb|g.220339.CDS.1424

22. aminopeptidase (rxn12643_c0), EC 3.4.13.18
   H2O + Ala-Leu ⇌ L-Leucine + L-Alanine  (cytosol)
   Genes: kb|g.220339.CDS.3661 or kb|g.220339.CDS.2906 or kb|g.220339.CDS.3864 or kb|g.220339.CDS.1424

23. 2-Methylpropanoyl-CoA:oxygen 2,3-oxidoreductase (rxn01923_c0), EC 1.3.99.2
   2 Isobutyryl-CoA + O2 ⇌ 2 Methacrylyl-CoA + 2 H2O  (cytosol)
   Genes: kb|g.220339.CDS.1648 and kb|g.220339.CDS.3827

24. 10-methyl-trans-undec-2-enoyl-ACP:NAD+ oxidoreductase (A-specific) (rxn05448_c0), EC 1.3.1.0
   H+ + NADH + 10-methyl-trans-undec-2-enoyl-ACP ⇌ NAD + 10-methyl-undecanoyl-ACP  (cytosol)
   Genes: kb|g.220339.CDS.2309 and kb|g.220339.CDS.3402

25. 10-methyl-undecanoyl-ACP:malonyl-[acyl-carrier-protein] C-acyltransferase (decarboxylating) (rxn05425_c0), EC 2.3.1.0
   H+ + Malonyl-acyl-carrierprotein- + 10-methyl-undecanoyl-ACP ⇌ 12-methyl-3-oxo-tridecanoyl-ACP + ACP + CO2  (cytosol)
   Genes: kb|g.220339.CDS.2720 and kb|g.220339.CDS.1310

26. 2-methylpropionyl-CoA:[acyl-carrier-protein] transferase (rxn05408_c0), EC 2.3.1.0
   ACP + Isobutyryl-CoA ⇌ CoA + isobutyryl-ACP  (cytosol)
   Genes: kb|g.220339.CDS.2981 and kb|g.220339.CDS.4085

27. 2-methylpropionyl-ACP:malonyl-[acyl-carrier-protein] C-acyltransferase (decarboxylating) (rxn05409_c0), EC 2.3.1.0
   H+ + Malonyl-acyl-carrierprotein- + isobutyryl-ACP ⇌ ACP + CO2 + 4-methyl-3-oxo-pentanoyl-ACP  (cytosol)
   Genes: kb|g.220339.CDS.2720 and kb|g.220339.CDS.1310

28. 3-Oxooctodecanoyl-ACP:malonyl-[acyl-carrier-protein] C-acyltransferase (decarboxylating) (rxn05460_c0), EC 2.3.1.0
   H+ + hexadecanoyl-acp + Malonyl-acyl-carrierprotein- ⇌ ACP + CO2 + 3-Oxooctodecanoyl-ACP  (cytosol)
   Genes: kb|g.220339.CDS.2720 and kb|g.220339.CDS.1310

29. 9-methyl-decanoyl-ACP:malonyl-[acyl-carrier-protein] C-acyltransferase (decarboxylating) (rxn05396_c0), EC 2.3.1.0
   9-methyl-decanoyl-ACP + H+ + Malonyl-acyl-carrierprotein- ⇌ ACP + CO2 + 11-methyl-3-oxo-dodecanoyl-ACP  (cytosol)
   Genes: kb|g.220339.CDS.2720 and kb|g.220339.CDS.1310

30. 4-methyl-hexanoyl-ACP:malonyl-[acyl-carrier-protein] C-acyltransferase (decarboxylating) (rxn05363_c0), EC 2.3.1.0
   H+ + Malonyl-acyl-carrierprotein- + 4-methyl-hexanoyl-ACP ⇌ ACP + CO2 + 6-methyl-3-oxo-octanoyl-ACP  (cytosol)
   Genes: kb|g.220339.CDS.2720 and kb|g.220339.CDS.1310

31. 4-methyl-3-oxo-hexanoyl-ACP:malonyl-[acyl-carrier-protein] C-acyltransferase (decarboxylating) (rxn05359_c0), EC 2.3.1.0
   H+ + 2-methylbutyryl-ACP + Malonyl-acyl-carrierprotein- ⇌ 4-methyl-3-oxo-hexanoyl-ACP + ACP + CO2  (cytosol)
   Genes: kb|g.220339.CDS.2720 and kb|g.220339.CDS.1310

32. 13-methyl-tetra-decanoyl-ACP:[acyl-carrier-protein] transferase (rxn05453_c0), EC 2.3.1.0
   13-methyl-tetra-decanoyl-ACP + CoA ⇌ ACP + fa3coa  (cytosol)
   Genes: kb|g.220339.CDS.2981 and kb|g.220339.CDS.4085

33. isopentadecanoyl-1-acylglycerol-3-phosphate O-acyltransferase (rxn10217_c0), EC 2.3.1.51
   1-isopentadecanoyl-sn-glycerol 3-phosphate + fa3coa ⇌ 1,2-diisopentadecanoyl-sn-glycerol 3-phosphate + CoA  (cytosol)
   Genes: kb|g.220339.CDS.2032

34. isopentadecanoyl-phosphatidate cytidylyltransferase (rxn10223_c0), EC 2.7.7.41
   1,2-diisopentadecanoyl-sn-glycerol 3-phosphate + CTP ⇌ PPi + CDP-1,2-diisopentadecanoylglycerol  (cytosol)
   Genes: kb|g.220339.CDS.2472 and kb|g.220339.CDS.2471

35. isopentadecanoyl-CDPdiacylglycerol-serine O-phosphatidyltransferase (rxn10229_c0), EC 2.7.8.8
   L-Serine + CDP-1,2-diisopentadecanoylglycerol ⇌ H+ + Diisopentadecanoylphosphatidylserine + CMP  (cytosol)
   Genes: kb|g.220339.CDS.712

36. isopentadecanoyl-phosphatidylserine decarboxylase (rxn10235_c0), EC 4.1.1.65
   2 H+ + Diisopentadecanoylphosphatidylserine ⇌ Diisopentadecanoylphosphatidylethanolamine + CO2  (cytosol)
   Genes: kb|g.220339.CDS.713

37. isopentadecanoyl-CDPdiacylglycerol:sn-glycerol-3-phosphate 3-phosphatidyltransferase (rxn10262_c0), EC 2.7.8.5
   Glycerol-3-phosphate + CDP-1,2-diisopentadecanoylglycerol ⇌ Diisopentadecanoylphosphatidylglycerophosphate + CMP  (cytosol)
   Genes: kb|g.220339.CDS.958

38. isopentadecanoyl-Phosphatidylglycerophosphate phosphohydrolase (rxn10268_c0), EC 3.1.3.27
   Diisopentadecanoylphosphatidylglycerophosphate + H2O ⇌ H+ + Phosphate + Diisopentadecanoylphosphatidylglycerol  (cytosol)
   Genes: kb|g.220339.CDS.3250

39. isopentadecanoyl-cardiolipin synthase (rxn10340_c0)
   2 Diisopentadecanoylphosphatidylglycerol ⇌ Isopentadecanoylcardiolipin (B. subtilis) + Glycerol  (cytosol)
   Genes: kb|g.220339.CDS.1225

40. palmitoyl-cardiolipin synthase (rxn10334_c0)
   2 Phosphatidylglycerol dihexadecanoyl ⇌ Palmitoylcardiolipin (B. subtilis) + Glycerol  (cytosol)
   Genes: kb|g.220339.CDS.1225

41. isoheptadecanoyl-cardiolipin synthase (rxn10337_c0)
   2 Diisoheptadecanoylphosphatidylglycerol ⇌ Isoheptadecanoylcardiolipin (B. subtilis) + Glycerol  (cytosol)
   Genes: kb|g.220339.CDS.1225

42. anteisoheptadecanoyl-cardiolipin synthase (rxn10338_c0)
   2 Dianteisoheptadecanoylphosphatidylglycerol ⇌ Anteisoheptadecanoylcardiolipin (B. subtilis) + Glycerol  (cytosol)
   Genes: kb|g.220339.CDS.1225

43. anteisopentadecanoyl-cardiolipin synthase (rxn10341_c0)
   2 Dianteisopentadecanoylphosphatidylglycerol ⇌ Anteisopentadecanoylcardiolipin (B. subtilis) + Glycerol  (cytosol)
   Genes: kb|g.220339.CDS.1225

44. myristoyl-cardiolipin synthase (rxn10335_c0)
   2 Phosphatidylglycerol ditetradecanoyl ⇌ Myristoylcardiolipin (B. subtilis) + Glycerol  (cytosol)
   Genes: kb|g.220339.CDS.1225

45. isohexadecanoyl-cardiolipin synthase (rxn10342_c0)
   2 Diisohexadecanoylphosphatidylglycerol ⇌ Isohexadecanoylcardiolipin (B. subtilis) + Glycerol  (cytosol)
   Genes: kb|g.220339.CDS.1225

46. isotetradecanoyl-cardiolipin synthase (rxn10339_c0)
   2 Diisotetradecanoylphosphatidylglycerol ⇌ Isotetradecanoylcardiolipin (B. subtilis) + Glycerol  (cytosol)
   Genes: kb|g.220339.CDS.1225

47. stearoyl-cardiolipin synthase (rxn10336_c0)
   2 Phosphatidylglycerol dioctadecanoyl ⇌ Stearoylcardiolipin (B. subtilis) + Glycerol  (cytosol)
   Genes: kb|g.220339.CDS.1225

48. isopentadecanoyl-glycerol-3-phosphate O-acyltransferase (rxn10208_c0), EC 2.3.1.15
   Glycerol-3-phosphate + fa3coa ⇌ 1-isopentadecanoyl-sn-glycerol 3-phosphate + CoA  (cytosol)
   Genes: kb|g.220339.CDS.2721 and kb|g.220339.CDS.666

49. 6-methyl-octanoyl-ACP:malonyl-[acyl-carrier-protein] C-acyltransferase (decarboxylating) (rxn05367_c0), EC 2.3.1.0
   H+ + 6-methyl-octanoyl-ACP + Malonyl-acyl-carrierprotein- ⇌ ACP + CO2 + 8-methyl-3-oxo-decanoyl-ACP  (cytosol)
   Genes: kb|g.220339.CDS.2720 and kb|g.220339.CDS.1310

50. 6-methyl-heptanoyl-ACP:malonyl-[acyl-carrier-protein] C-acyltransferase (decarboxylating) (rxn05417_c0), EC 2.3.1.0
   H+ + Malonyl-acyl-carrierprotein- + 6-methyl-heptanoyl-ACP ⇌ 8-methyl-3-oxo-nonanoyl-ACP + ACP + CO2  (cytosol)
   Genes: kb|g.220339.CDS.2720 and kb|g.220339.CDS.1310

51. 8-methyl-nonanoyl-ACP:malonyl-[acyl-carrier-protein] C-acyltransferase (decarboxylating) (rxn05421_c0), EC 2.3.1.0
   8-methyl-nonanoyl-ACP + H+ + Malonyl-acyl-carrierprotein- ⇌ ACP + 10-methyl-3-oxo-undecanoyl-ACP + CO2  (cytosol)
   Genes: kb|g.220339.CDS.2720 and kb|g.220339.CDS.1310

52. 7-methyl-octanoyl-ACP:malonyl-[acyl-carrier-protein] C-acyltransferase (decarboxylating) (rxn05392_c0), EC 2.3.1.0
   H+ + Malonyl-acyl-carrierprotein- + 7-methyl-octanoyl-ACP ⇌ 9-methyl-3-oxo-decanoyl-ACP + ACP + CO2  (cytosol)
   Genes: kb|g.220339.CDS.2720 and kb|g.220339.CDS.1310

53. 14-methyl-hexa-decanoyl-ACP:[acyl-carrier-protein] transferase (rxn05452_c0), EC 2.3.1.0
   14-methyl-hexa-decanoyl-ACP + CoA ⇌ fa12coa + ACP  (cytosol)
   Genes: kb|g.220339.CDS.2981 and kb|g.220339.CDS.4085

54. anteisoheptadecanoyl-1-acylglycerol-3-phosphate O-acyltransferase (rxn10215_c0), EC 2.3.1.51
   1-anteisoheptadecanoyl-sn-glycerol 3-phosphate + fa12coa ⇌ 1,2-dianteisoheptadecanoyl-sn-glycerol 3-phosphate + CoA  (cytosol)
   Genes: kb|g.220339.CDS.2032

55. anteisoheptadecanoyl-phosphatidate cytidylyltransferase (rxn10221_c0), EC 2.7.7.41
   1,2-dianteisoheptadecanoyl-sn-glycerol 3-phosphate + CTP ⇌ CDP-1,2-dianteisoheptadecanoylglycerol + PPi  (cytosol)
   Genes: kb|g.220339.CDS.2472 and kb|g.220339.CDS.2471

56. anteisoheptadecanoyl-CDPdiacylglycerol-serine O-phosphatidyltransferase (rxn10227_c0), EC 2.7.8.8
   CDP-1,2-dianteisoheptadecanoylglycerol + L-Serine ⇌ Dianteisoheptadecanoylphosphatidylserine + H+ + CMP  (cytosol)
   Genes: kb|g.220339.CDS.712

57. anteisoheptadecanoyl-phosphatidylserine decarboxylase (rxn10233_c0), EC 4.1.1.65
   Dianteisoheptadecanoylphosphatidylserine + 2 H+ ⇌ Dianteisoheptadecanoylphosphatidylethanolamine + CO2  (cytosol)
   Genes: kb|g.220339.CDS.713

58. anteisoheptadecanoyl-CDPdiacylglycerol:sn-glycerol-3-phosphate 3-phosphatidyltransferase (rxn10260_c0), EC 2.7.8.5
   CDP-1,2-dianteisoheptadecanoylglycerol + Glycerol-3-phosphate ⇌ Dianteisoheptadecanoylphosphatidylglycerophosphate + CMP  (cytosol)
   Genes: kb|g.220339.CDS.958

59. anteisoheptadecanoyl-Phosphatidylglycerophosphate phosphohydrolase (rxn10266_c0), EC 3.1.3.27
   Dianteisoheptadecanoylphosphatidylglycerophosphate + H2O ⇌ Dianteisoheptadecanoylphosphatidylglycerol + H+ + Phosphate  (cytosol)
   Genes: kb|g.220339.CDS.3250

60. anteisoheptadecanoyl-glycerol-3-phosphate O-acyltransferase (rxn10206_c0), EC 2.3.1.15
   fa12coa + Glycerol-3-phosphate ⇌ 1-anteisoheptadecanoyl-sn-glycerol 3-phosphate + CoA  (cytosol)
   Genes: kb|g.220339.CDS.2721 and kb|g.220339.CDS.666

61. stearyl-ACP:[acyl-carrier-protein] transferase (rxn05459_c0), EC 2.3.1.3
   Octodecanoyl-ACP + CoA ⇌ ACP + strcoa  (cytosol)
   Genes: kb|g.220339.CDS.2981 and kb|g.220339.CDS.4085

62. stearoyl-1-acylglycerol-3-phosphate O-acyltransferase (rxn10213_c0), EC 2.3.1.51
   1-octadecanoyl-sn-glycerol 3-phosphate + strcoa ⇌ 1,2-dioctadecanoyl-sn-glycerol 3-phosphate + CoA  (cytosol)
   Genes: kb|g.220339.CDS.2032

63. 3-methylbutanoyl-CoA:[acyl-carrier-protein] transferase (rxn05383_c0), EC 2.3.1.0
   ACP + Isovaleryl-CoA ⇌ isovaleryl-ACP + CoA  (cytosol)
   Genes: kb|g.220339.CDS.2981 and kb|g.220339.CDS.4085

64. 3-methylbutanoyl-ACP:malonyl-[acyl-carrier-protein] C-acyltransferase (decarboxylating) (rxn05384_c0), EC 2.3.1.0
   H+ + isovaleryl-ACP + Malonyl-acyl-carrierprotein- ⇌ 5-methyl-3-oxo-hexanoyl-ACP + ACP + CO2  (cytosol)
   Genes: kb|g.220339.CDS.2720 and kb|g.220339.CDS.1310

65. 4-methyl-pentanoyl-ACP:malonyl-[acyl-carrier-protein] C-acyltransferase (decarboxylating) (rxn05413_c0), EC 2.3.1.0
   H+ + Malonyl-acyl-carrierprotein- + 4-methyl-pentanoyl-ACP ⇌ 6-methyl-3-oxo-heptanoyl-ACP + ACP + CO2  (cytosol)
   Genes: kb|g.220339.CDS.2720 and kb|g.220339.CDS.1310

66. 14-methyl-pentadecanoyl-ACP:[acyl-carrier-protein] transferase (rxn05456_c0), EC 2.3.1.0
   14-methyl-pentadecanoyl-ACP + CoA ⇌ ACP + fa6coa  (cytosol)
   Genes: kb|g.220339.CDS.2981 and kb|g.220339.CDS.4085

67. isohexadecanoyl-1-acylglycerol-3-phosphate O-acyltransferase (rxn10219_c0), EC 2.3.1.51
   1-isohexadecanoyl-sn-glycerol 3-phosphate + fa6coa ⇌ 1,2-diisohexadecanoyl-sn-glycerol 3-phosphate + CoA  (cytosol)
   Genes: kb|g.220339.CDS.2032

68. isohexadecanoyl-phosphatidate cytidylyltransferase (rxn10225_c0), EC 2.7.7.41
   1,2-diisohexadecanoyl-sn-glycerol 3-phosphate + CTP ⇌ CDP-1,2-diisohexadecanoylglycerol + PPi  (cytosol)
   Genes: kb|g.220339.CDS.2472 and kb|g.220339.CDS.2471

69. isohexadecanoyl-CDPdiacylglycerol:sn-glycerol-3-phosphate 3-phosphatidyltransferase (rxn10264_c0), EC 2.7.8.5
   CDP-1,2-diisohexadecanoylglycerol + Glycerol-3-phosphate ⇌ Diisohexadecanoylphosphatidylglycerophosphate + CMP  (cytosol)
   Genes: kb|g.220339.CDS.958

70. isohexadecanoyl-Phosphatidylglycerophosphate phosphohydrolase (rxn10270_c0), EC 3.1.3.27
   H2O + Diisohexadecanoylphosphatidylglycerophosphate ⇌ Diisohexadecanoylphosphatidylglycerol + H+ + Phosphate  (cytosol)
   Genes: kb|g.220339.CDS.3250

71. isohexadecanoyl-CDPdiacylglycerol-serine O-phosphatidyltransferase (rxn10231_c0), EC 2.7.8.8
   CDP-1,2-diisohexadecanoylglycerol + L-Serine ⇌ H+ + Diisohexadecanoylphosphatidylserine + CMP  (cytosol)
   Genes: kb|g.220339.CDS.712

72. isohexadecanoyl-phosphatidylserine decarboxylase (rxn10237_c0), EC 4.1.1.65
   2 H+ + Diisohexadecanoylphosphatidylserine ⇌ Diisohexadecanoylphosphatidylethanolamine + CO2  (cytosol)
   Genes: kb|g.220339.CDS.713

73. isohexadecanoyl-glycerol-3-phosphate O-acyltransferase (rxn10210_c0), EC 2.3.1.15
   Glycerol-3-phosphate + fa6coa ⇌ 1-isohexadecanoyl-sn-glycerol 3-phosphate + CoA  (cytosol)
   Genes: kb|g.220339.CDS.2721 and kb|g.220339.CDS.666

74. 12-methyl-tridecanoyl-ACP:[acyl-carrier-protein] transferase (rxn05455_c0), EC 2.3.1.0
   12-methyl-tridecanoyl-ACP + CoA ⇌ ACP + fa1coa  (cytosol)
   Genes: kb|g.220339.CDS.2981 and kb|g.220339.CDS.4085

75. isotetradecanoyl-glycerol-3-phosphate O-acyltransferase (rxn10207_c0), EC 2.3.1.15
   Glycerol-3-phosphate + fa1coa ⇌ 1-isotetradecanoyl-sn-glycerol 3-phosphate + CoA  (cytosol)
   Genes: kb|g.220339.CDS.2721 and kb|g.220339.CDS.666

76. isotetradecanoyl-1-acylglycerol-3-phosphate O-acyltransferase (rxn10216_c0), EC 2.3.1.51
   1-isotetradecanoyl-sn-glycerol 3-phosphate + fa1coa ⇌ CoA + 1,2-diisotetradecanoyl-sn-glycerol 3-phosphate  (cytosol)
   Genes: kb|g.220339.CDS.2032

77. isotetradecanoyl-phosphatidate cytidylyltransferase (rxn10222_c0), EC 2.7.7.41
   1,2-diisotetradecanoyl-sn-glycerol 3-phosphate + CTP ⇌ CDP-1,2-diisotetradecanoylglycerol + PPi  (cytosol)
   Genes: kb|g.220339.CDS.2472 and kb|g.220339.CDS.2471

78. isotetradecanoyl-CDPdiacylglycerol:sn-glycerol-3-phosphate 3-phosphatidyltransferase (rxn10261_c0), EC 2.7.8.5
   Glycerol-3-phosphate + CDP-1,2-diisotetradecanoylglycerol ⇌ Diisotetradecanoylphosphatidylglycerophosphate + CMP  (cytosol)
   Genes: kb|g.220339.CDS.958

79. isotetradecanoyl-Phosphatidylglycerophosphate phosphohydrolase (rxn10267_c0), EC 3.1.3.27
   H2O + Diisotetradecanoylphosphatidylglycerophosphate ⇌ H+ + Phosphate + Diisotetradecanoylphosphatidylglycerol  (cytosol)
   Genes: kb|g.220339.CDS.3250

80. isotetradecanoyl-CDPdiacylglycerol-serine O-phosphatidyltransferase (rxn10228_c0), EC 2.7.8.8
   CDP-1,2-diisotetradecanoylglycerol + L-Serine ⇌ H+ + Diisotetradecanoylphosphatidylserine + CMP  (cytosol)
   Genes: kb|g.220339.CDS.712

81. isotetradecanoyl-phosphatidylserine decarboxylase (rxn10234_c0), EC 4.1.1.65
   2 H+ + Diisotetradecanoylphosphatidylserine ⇌ CO2 + Diisotetradecanoylphosphatidylethanolamine  (cytosol)
   Genes: kb|g.220339.CDS.713

82. 5-methyl-hexanoyl-ACP:malonyl-[acyl-carrier-protein] C-acyltransferase (decarboxylating) (rxn05388_c0), EC 2.3.1.0
   H+ + 5-methyl-hexanoyl-ACP + Malonyl-acyl-carrierprotein- ⇌ ACP + CO2 + 7-methyl-3-oxo-octanoyl-ACP  (cytosol)
   Genes: kb|g.220339.CDS.2720 and kb|g.220339.CDS.1310

83. 12-methyl-tridecanoyl-ACP:malonyl-[acyl-carrier-protein] C-acyltransferase (decarboxylating) (rxn05429_c0), EC 2.3.1.0
   H+ + 12-methyl-tridecanoyl-ACP + Malonyl-acyl-carrierprotein- ⇌ ACP + CO2 + 14-methyl-3-oxo-pentadecanoyl-ACP  (cytosol)
   Genes: kb|g.220339.CDS.2720 and kb|g.220339.CDS.1310

84. 12-methyl-tetra-decanoyl-ACP:[acyl-carrier-protein] transferase (rxn05451_c0), EC 2.3.1.0
   12-methyl-tetra-decanoyl-ACP + CoA ⇌ ACP + fa4coa  (cytosol)
   Genes: kb|g.220339.CDS.2981 and kb|g.220339.CDS.4085

85. anteisopentadecanoyl-glycerol-3-phosphate O-acyltransferase (rxn10209_c0), EC 2.3.1.15
   Glycerol-3-phosphate + fa4coa ⇌ CoA + 1-anteisopentadecanoyl-sn-glycerol 3-phosphate  (cytosol)
   Genes: kb|g.220339.CDS.2721 and kb|g.220339.CDS.666

86. anteisopentadecanoyl-1-acylglycerol-3-phosphate O-acyltransferase (rxn10218_c0), EC 2.3.1.51
   fa4coa + 1-anteisopentadecanoyl-sn-glycerol 3-phosphate ⇌ 1,2-dianteisopentadecanoyl-sn-glycerol 3-phosphate + CoA  (cytosol)
   Genes: kb|g.220339.CDS.2032

87. anteisopentadecanoyl-phosphatidate cytidylyltransferase (rxn10224_c0), EC 2.7.7.41
   1,2-dianteisopentadecanoyl-sn-glycerol 3-phosphate + CTP ⇌ PPi + CDP-1,2-dianteisopentadecanoylglycerol  (cytosol)
   Genes: kb|g.220339.CDS.2472 and kb|g.220339.CDS.2471

88. anteisopentadecanoyl-CDPdiacylglycerol-serine O-phosphatidyltransferase (rxn10230_c0), EC 2.7.8.8
   L-Serine + CDP-1,2-dianteisopentadecanoylglycerol ⇌ H+ + Dianteisopentadecanoylphosphatidylserine + CMP  (cytosol)
   Genes: kb|g.220339.CDS.712

89. anteisopentadecanoyl-phosphatidylserine decarboxylase (rxn10236_c0), EC 4.1.1.65
   2 H+ + Dianteisopentadecanoylphosphatidylserine ⇌ Dianteisopentadecanoylphosphatidylethanolamine + CO2  (cytosol)
   Genes: kb|g.220339.CDS.713

90. anteisopentadecanoyl-CDPdiacylglycerol:sn-glycerol-3-phosphate 3-phosphatidyltransferase (rxn10263_c0), EC 2.7.8.5
   Glycerol-3-phosphate + CDP-1,2-dianteisopentadecanoylglycerol ⇌ Dianteisopentadecanoylphosphatidylglycerophosphate + CMP  (cytosol)
   Genes: kb|g.220339.CDS.958

91. anteisopentadecanoyl-Phosphatidylglycerophosphate phosphohydrolase (rxn10269_c0), EC 3.1.3.27
   H2O + Dianteisopentadecanoylphosphatidylglycerophosphate ⇌ Dianteisopentadecanoylphosphatidylglycerol + H+ + Phosphate  (cytosol)
   Genes: kb|g.220339.CDS.3250